pentose phosphate pathway (non-oxidative branch) II in an organism or community that the file does not name
Subsystem of Andres (Talon-Jost/SynCom), a genome-scale metabolic model of an organism or community that the file does not name. It holds 17 reactions and 4 genes.

1. D-fructose-1,6-bisphosphate D-glyceraldehyde-3-phosphate-lyase (glycerone-phosphate-forming), EC 4.1.2.13, 4.1.2.7
   D-fructose-1,6-bisphosphate <-> Glycerone-phosphate + Glyceraldehyde3-phosphate  (cytosol)
   Genes: gnl_DSMZ_unitig_0_quiver_consensus_6549105_6548059

2. Sedoheptulose 1,7-bisphosphate D-glyceraldehyde-3-phosphate-lyase, EC 4.1.2.13, 4.1.2.7
   Sedoheptulose 1,7-bisphosphate <-> Glycerone-phosphate + D-Erythrose4-phosphate  (cytosol)
   Genes: gnl_DSMZ_unitig_0_quiver_consensus_6549105_6548059

3. D-Fructose 1-phosphate D-glyceraldehyde-3-phosphate-lyase, EC 4.1.2.13, 4.1.2.7
   D-fructose-1-phosphate <-> Glycerone-phosphate + D-Glyceraldehyde  (cytosol)
   Genes: gnl_DSMZ_unitig_0_quiver_consensus_6549105_6548059

4. beta-D-fructose-1,6-bisphosphate D-glyceraldehyde-3-phosphate-lyase (glycerone-phosphate-forming), EC 4.1.2.13, 4.1.2.7
   1,6-di-O-phosphonato-beta-D-fructofuranose <-> Glycerone-phosphate + Glyceraldehyde3-phosphate  (cytosol)
   Genes: gnl_DSMZ_unitig_0_quiver_consensus_6549105_6548059

5. D-Fructose 6-phosphate:D-glyceraldehyde-3-phosphate glycolaldehyde transferase, EC 2.2.1.1
   D-fructose-6-phosphate + Glyceraldehyde3-phosphate <-> D-Xylulose5-phosphate + D-Erythrose4-phosphate  (cytosol)
   Genes: gnl_DSMZ_unitig_0_quiver_consensus_6554362_6552404

6. D-Ribulose-5-phosphate 3-epimerase, EC 5.1.3.1
   D-Ribulose5-phosphate <-> D-Xylulose5-phosphate  (cytosol)
   Genes: gnl_DSMZ_unitig_0_quiver_consensus_6372109_6371453

7. Sedoheptulose-7-phosphate:D-glyceraldehyde-3-phosphate glycolaldehyde transferase, EC 2.2.1.1
   Glyceraldehyde3-phosphate + Sedoheptulose7-phosphate <-> ribose-5-phosphate + D-Xylulose5-phosphate  (cytosol)
   Genes: gnl_DSMZ_unitig_0_quiver_consensus_6554362_6552404

8. D-ribose-5-phosphate aldose-ketose-isomerase, EC 5.3.1.6
   ribose-5-phosphate <-> D-Ribulose5-phosphate  (cytosol)
   Genes: gnl_DSMZ_unitig_0_quiver_consensus_6675029_6675691

9. D-ribose-5-phosphate aldose-ketose-isomerase, EC 5.3.1.6
   alpha-D-Ribose 5-phosphate <-> D-Ribulose5-phosphate  (cytosol)
   Genes: gnl_DSMZ_unitig_0_quiver_consensus_6675029_6675691

10. sedoheptulose-7-phosphate:D-glyceraldehyde-3-phosphate glycolaldehydetransferase, EC 2.2.1.1
   ribose-5-phosphate + Aminofructose 6-phosphate <-> Sedoheptulose7-phosphate + Iminoerythrose 4-phosphate  (cytosol)
   Genes: gnl_DSMZ_unitig_0_quiver_consensus_6554362_6552404

11. D-Sedoheptulose-7-phosphate:thiamin diphosphate glycolaldehydetransferase, EC 2.2.1.1
   TPP + Sedoheptulose7-phosphate <-> ribose-5-phosphate + 2-(1,2-Dihydroxyethyl)-TPP  (cytosol)
   Genes: gnl_DSMZ_unitig_0_quiver_consensus_6554362_6552404

12. D-xylulose-5-phosphate:thiamin diphosphate glycolaldehydetransferase, EC 2.2.1.1
   TPP + D-Xylulose5-phosphate <-> Glyceraldehyde3-phosphate + 2-(1,2-Dihydroxyethyl)-TPP  (cytosol)
   Genes: gnl_DSMZ_unitig_0_quiver_consensus_6554362_6552404

13. Sedoheptulose-7-phosphate:D-glyceraldehyde-3-phosphate glycolaldehyde transferase, EC 2.2.1.1
   Glyceraldehyde3-phosphate + Sedoheptulose7-phosphate <-> D-Xylulose5-phosphate + alpha-D-Ribose 5-phosphate  (cytosol)
   Genes: gnl_DSMZ_unitig_0_quiver_consensus_6554362_6552404

14. beta-D-Fructose 6-phosphate:D-glyceraldehyde-3-phosphate glycolaldehyde transferase, EC 2.2.1.1
   Glyceraldehyde3-phosphate + 6-O-phosphonato-beta-D-fructofuranose <-> D-Xylulose5-phosphate + D-Erythrose4-phosphate  (cytosol)
   Genes: gnl_DSMZ_unitig_0_quiver_consensus_6554362_6552404

15. sedoheptulose-7-phosphate:D-glyceraldehyde-3-phosphate glycolaldehydetransferase, EC 2.2.1.1
   Aminofructose 6-phosphate + alpha-D-Ribose 5-phosphate <-> Sedoheptulose7-phosphate + Iminoerythrose 4-phosphate  (cytosol)
   Genes: gnl_DSMZ_unitig_0_quiver_consensus_6554362_6552404

16. D-Sedoheptulose-7-phosphate:thiamin diphosphate glycolaldehydetransferase, EC 2.2.1.1
   TPP + Sedoheptulose7-phosphate <-> 2-(1,2-Dihydroxyethyl)-TPP + alpha-D-Ribose 5-phosphate  (cytosol)
   Genes: gnl_DSMZ_unitig_0_quiver_consensus_6554362_6552404

17. Ribulose Phosphate 3 Epimerase, EC 5.1.3.1
   L-ribulose-5-phosphate <-> L-Xylulose 5-phosphate  (cytosol)
   Genes: gnl_DSMZ_unitig_0_quiver_consensus_6372109_6371453

Genes: gnl_DSMZ_unitig_0_quiver_consensus_6675029_6675691, gnl_DSMZ_unitig_0_quiver_consensus_6554362_6552404, gnl_DSMZ_unitig_0_quiver_consensus_6549105_6548059, gnl_DSMZ_unitig_0_quiver_consensus_6372109_6371453